One subsystem of KBase model GCF_000021285.1, a genome-scale metabolic model of Thermosipho africanus TCF52B: 4 reactions and 3 genes.
The model file names no subsystems; reactions are grouped by the subsystem or pathway that their identifiers have in BiGG, VMH, KEGG or MetaCyc, so a group may be only a fragment of its pathway.

- H+ + D-methylmalonyl-CoA => CO2 + Propionyl-CoA in the cytosol. (S)-methylmalonyl-CoA carboxy-lyase (propanoyl-CoA-forming) (EC 4.1.1.41, 4.1.1.94, 7.2.4.3), encoded by THA_RS00960. KEGG R00923.
- Glycerone-phosphate => Phosphate + 2-Oxopropanal in the cytosol. glycerone-phosphate phosphate-lyase (methylglyoxal-forming) (EC 4.2.3.3), encoded by THA_RS06845. KEGG R01016.
- ATP + Propionate <=> ADP + Propionyl phosphate in the cytosol. ATP:propanoate phosphotransferase (EC 2.7.2.1, 2.7.2.15), encoded by THA_RS08120. KEGG R01353.
- CoA + 2-Oxobutyrate => Formate + Propionyl-CoA in the cytosol. propanoyl-CoA:formate C-propanoyltransferase (EC 2.3.1.-, 2.3.1.54), no gene assigned. KEGG R06987.

Genes: THA_RS00960, THA_RS06845, THA_RS08120

Subsystem: Propanoate metabolism